Biotin metabolism in Escherichia coli KTE128
Subsystem of AGORA2 Escherichia coli KTE128, a genome-scale metabolic model of Escherichia coli KTE128, version 2.01. It holds 19 reactions and 12 genes.

1. 8-amino-7-oxononanoate synthase, EC 2.3.1.47
   L-alanine + H+ + Pimeloyl-CoA <-> 8-Amino-7-oxononanoate + CO2 + CoA  (cytosol)

2. adenosylmethionine-8-amino-7-oxononanoate transaminase, EC 2.6.1.62
   8-Amino-7-oxononanoate + S-Adenosyl-L-methionine <-> S-Adenosyl-4-methylthio-2-oxobutanoate + 7,8-Diaminononanoate  (cytosol)
   Genes: 1169383.3.948.peg

3. dethiobiotin synthase, EC 6.3.3.3
   ATP + CO2 + 7,8-Diaminononanoate -> ADP + Dethiobiotin + 3 H+ + phosphate  (cytosol)
   Genes: 1169383.3.1792.peg or 1169383.3.952.peg

4. Biotin synthase, EC 2.8.1.6
   S-Adenosyl-L-methionine + Dethiobiotin + Sulfur -> Biotin + 5-Deoxyadenosine + H+ + L-methionine  (cytosol)
   Genes: 1169383.3.949.peg

5. Biotin-amide amidohydrolase
   Biotin amide + H2O <-> Biotin + Ammonium  (cytosol)
   Genes: WP_001309894.1 or WIQ_RS02930

6. Biotin sulfoxide reductase, EC 1.-.-.-
   d-biotin d-sulfoxide + H+ + NADH -> Biotin + H2O + NAD+  (cytosol)
   Genes: WIQ_RS05130

7. Biotin sulfoxide reductase, EC 1.-.-.-
   d-biotin d-sulfoxide + H+ + NADPH -> Biotin + H2O + NADP+  (cytosol)
   Genes: WIQ_RS05130

8. biotin-carboxyl-carrier-protein:carbon-dioxide ligase (ADP-forming)
   Holocarboxylase (biotin covalent bound to Lys residue of apoC) + ATP + Bicarbonate -> ADP + Carboxybiotin-carboxyl-carrier protein + H+ + phosphate  (cytosol)
   Genes: (unknown gene and WIQ_RS06745 and WIQ_RS06740 and WIQ_RS02860) or WP_000815527.1

9. Biotinidase (Biotin), EC 3.5.1.12
   Biocytin + H2O -> Biotin + L-lysine  (cytosol)
   Genes: WIQ_RS02930 or WP_001309894.1

10. Malonyl-CoA methyltransferase BioC, EC 2.1.1.197
   S-Adenosyl-L-methionine + Malonyl-CoA -> S-Adenosyl-L-homocysteine + Malonyl-CoA methyl ester  (cytosol)

11. Malonyl-CoA condensation catalyzed by FabH
   H+ + Malonyl-[acyl-carrier protein] + Malonyl-CoA methyl ester -> 3-ketoglutaryl-ACP methyl ester + CO2 + CoA  (cytosol)

12. 3-ketoacyl-ACP-reductase (FabG)
   3-ketoglutaryl-ACP methyl ester + H+ + NADPH -> 3-hydroxyglutaryl-ACP methyl ester + NADP+  (cytosol)

13. 3-hydroxyacyl-ACP-dehydratase (FabZ)
   3-hydroxyglutaryl-ACP methyl ester -> Enoylglutaryl-ACP methyl ester + H2O  (cytosol)

14. Enoyl-ACP-reductase (FabI)
   Enoylglutaryl-ACP methyl ester + H+ + NADPH -> Glutaryl-ACP methyl ester + NADP+  (cytosol)

15. Glutaryl-ACP condensation catalyzed by FabB or FabF
   Glutaryl-ACP methyl ester + H+ + Malonyl-[acyl-carrier protein] -> 3-ketopimeloyl-ACP methyl ester + acyl carrier protein + CO2  (cytosol)

16. 3-ketoacyl-ACP-reductase (FabG)
   3-ketopimeloyl-ACP methyl ester + H+ + NADPH -> 3-hydroxypimeloyl-ACP methyl ester + NADP+  (cytosol)

17. 3-hydroxyacyl-ACP-dehydratase (FabZ)
   3-hydroxypimeloyl-ACP methyl ester -> Enoylpimeloyl-ACP methyl ester + H2O  (cytosol)

18. Enoyl-ACP-reductase (FabI)
   Enoylpimeloyl-ACP methyl ester + H+ + NADPH -> NADP+ + Pimeloyl-ACP methyl ester  (cytosol)

19. Cleavage of ester from pimeloyl-ACP methyl ester (BioH), EC 3.1.1.85
   H2O + Pimeloyl-ACP methyl ester -> H+ + methanol + Pimeloyl-ACP  (cytosol)
   Genes: 1169383.3.3658_4.peg